phenylalaninebiosynthesisII in an organism or community that the file does not name
Subsystem of PlantCoreMetabolism v2.0.0 (corihart/Thesis_code), a genome-scale metabolic model of an organism or community that the file does not name. It holds 3 reactions.

reaction | equation | compartment | EC | gene rule | PMID
CHORISMATEMUT_RXN_p: CHORISMATEMUT-RXN:Chorismate mutase | Chorismate => Prephenate | plastid | 5.4.99.5 | - | -
PREPHENATE_TRANSAMINE_RXN_p: PREPHENATE-TRANSAMINE-RXN:glutamate-prephenate aminotransferase | L-Glutamate + Prephenate => 2-KETOGLUTARATE + CPD-659 | plastid | 2.6.1.79 | - | -
CARBOXYCYCLOHEXADIENYL_DEHYDRATASE_RXN_p: CARBOXYCYCLOHEXADIENYL-DEHYDRATASE-RXN:Carboxycyclohexadienyl dehydratase | CPD-659 + H+ => H2O + CARBON-DIOXIDE + L-Phenylalanine | plastid | 4.2.1.91 | - | -